A KEGG organism pathway
Organism: Bacillus cabrialesii (Prokaryotes > Bacteria > Bacilli > Bacillus) (part 6 of 8)
The steps and any description are KEGG's general ones. This genome's genes are matched to them by orthology.

[Further reactions]
  Pyridoxine <=> Pyridoxine phosphate. ATP + Pyridoxine <=> ADP + Pyridoxine phosphate (R01909, EC 2.7.1.35). Catalysed by pyridoxine kinase: EFK13_19560.
  Glycine <=> L-2-Amino-3-oxobutanoic acid. Acetyl-CoA + Glycine <=> CoA + L-2-Amino-3-oxobutanoic acid (R00371, EC 2.3.1.29). Catalysed by glycine C-acetyltransferase: EFK13_09320.
  L-Threonine <=> L-2-Amino-3-oxobutanoic acid. L-Threonine + NAD+ <=> L-2-Amino-3-oxobutanoic acid + NADH + H+ (R01465, EC 1.1.1.103). Catalysed by threonine 3-dehydrogenase: tdh (EFK13_09315).
  Acetate <=> Acetyl adenylate. ATP + Acetate <=> Diphosphate + Acetyl adenylate (R00316, EC 6.2.1.1). Catalysed by acetyl-CoA synthetase: EFK13_15035, acsA.
  Acetyl adenylate <=> Acetyl-CoA. Acetyl adenylate + CoA <=> AMP + Acetyl-CoA (R00236, EC 6.2.1.1). Catalysed by acetyl-CoA synthetase: EFK13_15035, acsA.
  Acetaldehyde <=> Acetate. Acetaldehyde + NAD+ + H2O <=> Acetate + NADH + H+ (R00710, EC 1.2.1.3). Catalysed by aldehyde dehydrogenase (NAD+): dhaS, EFK13_19530, EFK13_19975, EFK13_20470.
  Pyruvate <=> Acetyl phosphate. Pyruvate + Orthophosphate + Oxygen <=> Acetyl phosphate + Hydrogen peroxide + CO2 (R00207, EC 1.2.3.3). Catalysed by pyruvate oxidase: EFK13_02625.
  Acetyl phosphate <=> Acetate. Acetyl phosphate + H2O <=> Acetate + Orthophosphate (R00317, EC 3.6.1.7). Catalysed by acylphosphatase: EFK13_04360.
  Pyruvate <=> Acetyl-CoA. Pyruvate + CoA + NAD+ <=> Acetyl-CoA + CO2 + NADH + H+ (R00209, EC 1.2.1.104). Catalysed by pyruvate dehydrogenase E1 component subunit alpha: pdhA (EFK13_08095); pyruvate dehydrogenase E1 component subunit beta: pdhB (EFK13_08100); dihydrolipoyl dehydrogenase: acoL, lpdA; pyruvate dehydrogenase E2 component (dihydrolipoyllysine-residue acetyltransferase): EFK13_04570, pdhC (EFK13_08105).
  Pyruvate <=> (S)-Lactate. (S)-Lactate + NAD+ <=> Pyruvate + NADH + H+ (R00703, EC 1.1.1.27). Catalysed by L-lactate dehydrogenase: EFK13_01920.
  Pyruvate <=> L-Cysteine. L-Cysteine + H2O <=> Hydrogen sulfide + Pyruvate + Ammonia (R00782, EC 4.4.1.1, 4.4.1.13). Catalysed by cysteine-S-conjugate beta-lyase: metC; cysteine-S-conjugate beta-lyase: patB; cystathionine gamma-lyase / homocysteine desulfhydrase: EFK13_13835.
  L-Cystine <=> Thiocysteine. L-Cystine + H2O <=> Pyruvate + Ammonia + Thiocysteine (R02408, EC 4.4.1.1, 4.4.1.13). Catalysed by cysteine-S-conjugate beta-lyase: metC; cysteine-S-conjugate beta-lyase: patB; cystathionine gamma-lyase / homocysteine desulfhydrase: EFK13_13835.
  L-Cysteate <=> 3-Sulfopyruvate. L-Cysteate + 2-Oxoglutarate <=> 3-Sulfopyruvate + L-Glutamate (R02433, EC 2.6.1.1). Catalysed by aspartate aminotransferase: aspB; aspartate aminotransferase: EFK13_05445.
  Pyruvate <=> D-Alanine. D-Alanine + 2-Oxoglutarate <=> Pyruvate + D-Glutamate (R01148, EC 2.6.1.21). Catalysed by D-alanine transaminase: dat.
  D-Alanine <=> D-Alanyl-D-alanine. ATP + 2 D-Alanine <=> ADP + Orthophosphate + D-Alanyl-D-alanine (R01150, EC 6.3.2.4). Catalysed by D-alanine-D-alanine ligase: EFK13_02745.
  D-Alanine <=> O-D-Alanyl-poly(ribitol phosphate). ATP + D-Alanine + Poly(ribitol phosphate) <=> AMP + Diphosphate + O-D-Alanyl-poly(ribitol phosphate) (R02718, EC 6.1.1.13). Catalysed by D-alanine--poly(phosphoribitol) ligase subunit 1: dltA (EFK13_19805); D-alanine--poly(phosphoribitol) ligase subunit 2: dltC (EFK13_19815).
  Pyruvate <=> D-Alanine. D-Amino acid + Pyruvate <=> 2-Oxo acid + D-Alanine (R01344, EC 2.6.1.21). Catalysed by D-alanine transaminase: dat.
  L-Cysteine <=> D-Cysteine (R00903, EC 5.1.1.10). Catalysed by amino-acid racemase: EFK13_17660.
  3-Sulfinylpyruvate <=> 3-Sulfino-L-alanine. 3-Sulfino-L-alanine + 2-Oxoglutarate <=> 3-Sulfinylpyruvate + L-Glutamate (R02619, EC 2.6.1.1). Catalysed by aspartate aminotransferase: aspB; aspartate aminotransferase: EFK13_05445.
  3-Sulfino-L-alanine <=> L-Cysteine. L-Cysteine + Oxygen <=> 3-Sulfino-L-alanine (R00893, EC 1.13.11.20). Catalysed by cysteine dioxygenase: EFK13_15945.
  L-Cysteine + [Enzyme]-cysteine <=> [Enzyme]-S-sulfanylcysteine. [Enzyme]-cysteine + L-Cysteine <=> [Enzyme]-S-sulfanylcysteine + L-Alanine (R07460, EC 2.8.1.7). Catalysed by cysteine desulfurase: EFK13_13955, EFK13_14155, EFK13_15050.
  Taurine <=> Sulfoacetaldehyde. Taurine + Pyruvate <=> Sulfoacetaldehyde + L-Alanine (R05652, EC 2.6.1.77). Catalysed by taurine-pyruvate aminotransferase: EFK13_05275.
  Mercaptopyruvate <=> L-Cysteine. L-Cysteine + 2-Oxoglutarate <=> Mercaptopyruvate + Glutamate (R00896, EC 2.6.1.1). Catalysed by aspartate aminotransferase: aspB; aspartate aminotransferase: EFK13_05445.
  Phosphoenolpyruvate <=> Pyruvate. Nucleoside triphosphate + Pyruvate <=> NDP + Phosphoenolpyruvate (R02320, EC 2.7.1.40). Catalysed by pyruvate kinase: pyk.
  Oxaloacetate <=> L-Aspartate. L-Aspartate + H2O + Oxygen <=> Oxaloacetate + Ammonia + Hydrogen peroxide (R00357, EC 1.4.3.16, 1.4.3.2). Catalysed by L-aspartate oxidase: nadB; L-amino-acid oxidase: EFK13_10460.
  2-Oxoglutarate <=> Succinyl-CoA. 2-Oxoglutarate + CoA + NAD+ <=> Succinyl-CoA + CO2 + NADH + H+ (R08549, EC 1.2.1.105). Catalysed by 2-oxoglutarate dehydrogenase E1 component: sucA; dihydrolipoyl dehydrogenase: acoL, lpdA; 2-oxoglutarate dehydrogenase E2 component (dihydrolipoamide succinyltransferase): odhB.
  D-Glutamate <=> D-Glutamine. D-Glutamine + H2O <=> D-Glutamate + Ammonia (R01579, EC 3.5.1.2). Catalysed by glutaminase: EFK13_01595, glsA; phosphoribosylformylglycinamidine synthase subunit PurQ / glutaminase: purQ.
  L-Glutamine <=> D-Glutamine (R00579, EC 5.1.1.10). Catalysed by amino-acid racemase: EFK13_17660.
  2-Hydroxy-6-oxoocta-2,4,7-trienoate <=> 3-Vinylcatechol. 3-Vinylcatechol + Oxygen <=> 2-Hydroxy-6-oxoocta-2,4,7-trienoate (R05404, EC 1.13.11.2). Catalysed by catechol 2,3-dioxygenase: catE.
  2-Methylpropanoyl-CoA <=> 2-Methylprop-2-enoyl-CoA. 2-Methylpropanoyl-CoA + Acceptor <=> 2-Methylprop-2-enoyl-CoA + Reduced acceptor (R02661, EC 1.3.8.1). Catalysed by butyryl-CoA dehydrogenase: acdA.
  (S)-Methylmalonate semialdehyde <=> Propanoyl-CoA. (S)-Methylmalonate semialdehyde + CoA + NAD+ <=> Propanoyl-CoA + CO2 + NADH + H+ (R00935, EC 1.2.1.27). Catalysed by malonate-semialdehyde dehydrogenase (acetylating) / methylmalonate-semialdehyde dehydrogenase: iolA.
  (S)-Methylmalonate semialdehyde <=> Methylmalonate. (S)-Methylmalonate semialdehyde + NAD+ + H2O <=> Methylmalonate + NADH + H+ (R03869, EC 1.2.1.3). Catalysed by aldehyde dehydrogenase (NAD+): dhaS, EFK13_19530, EFK13_19975, EFK13_20470.
  (S)-Methylmalonate semialdehyde <=> L-3-Aminoisobutanoate. L-3-Aminoisobutanoate + 2-Oxoglutarate <=> (S)-Methylmalonate semialdehyde + L-Glutamate (R04188, EC 2.6.1.22). Catalysed by 4-aminobutyrate aminotransferase / (S)-3-amino-2-methylpropionate transaminase / 5-aminovalerate transaminase: gabT.
  2-Methylpropanoyl-CoA <=> [Dihydrolipoyllysine-residue (2-methylpropanoyl)transferase] S-(2-methylpropanoyl)dihydrolipoyllysine. 2-Methylpropanoyl-CoA + Enzyme N6-(dihydrolipoyl)lysine <=> CoA + [Dihydrolipoyllysine-residue (2-methylpropanoyl)transferase] S-(2-methylpropanoyl)dihydrolipoyllysine (R02662, EC 2.3.1.168). Catalysed by 2-oxoisovalerate dehydrogenase E2 component (dihydrolipoyl transacylase): EFK13_12210.
  D-Phenylalanine <=> Phenylpyruvate. D-Phenylalanine + 2-Oxoglutarate <=> Phenylpyruvate + D-Glutamate (R01582, EC 2.6.1.21). Catalysed by D-alanine transaminase: dat.
  L-Phenylalanine <=> Phenylpyruvate. L-Phenylalanine + H2O + Oxygen <=> Phenylpyruvate + Ammonia + Hydrogen peroxide (R00689, EC 1.4.3.2). Catalysed by L-amino-acid oxidase: EFK13_10460.
  4-Hydroxyphenylacetate <=> 3,4-Dihydroxyphenylacetate. 4-Hydroxyphenylacetate + Oxygen + NADH + H+ <=> 3,4-Dihydroxyphenylacetate + NAD+ + H2O (R02698, EC 1.14.14.9). Catalysed by 4-hydroxyphenylacetate 3-monooxygenase: hpaB (EFK13_10315).
  4-Hydroxy-3-methoxy-benzaldehyde <=> Vanillate. 4-Hydroxy-3-methoxy-benzaldehyde + NAD+ + H2O <=> Vanillate + NADH + H+ (R05699, EC 1.2.1.67). Catalysed by vanillin dehydrogenase: yfmT (EFK13_04230).
  Itaconate <=> Itaconyl-CoA. ATP + Itaconate + CoA <=> ADP + Orthophosphate + Itaconyl-CoA (R02404, EC 6.2.1.5). Catalysed by succinyl-CoA synthetase alpha subunit: sucD; succinyl-CoA synthetase beta subunit: sucC.
  Glycerone phosphate <=> Methylglyoxal. Glycerone phosphate <=> Methylglyoxal + Orthophosphate (R01016, EC 4.2.3.3). Catalysed by methylglyoxal synthase: mgsA (EFK13_11400).
  Glycerone phosphate <=> 2-Deoxy-5-keto-D-gluconic acid 6-phosphate. 2-Deoxy-5-keto-D-gluconic acid 6-phosphate <=> 3-Oxopropanoate + Glycerone phosphate (R05378, EC 4.1.2.29). Catalysed by 6-phospho-5-dehydro-2-deoxy-D-gluconate aldolase: iolJ (EFK13_20365).
  2-Deoxy-5-keto-D-gluconic acid 6-phosphate <=> 2-Deoxy-5-keto-D-gluconic acid. 2-Deoxy-5-keto-D-gluconic acid + ATP <=> 2-Deoxy-5-keto-D-gluconic acid 6-phosphate + ADP (R05661, EC 2.7.1.92). Catalysed by 5-dehydro-2-deoxygluconokinase: iolC (EFK13_20400).
  D-Ribulose 5-phosphate <=> D-Ribulose. ATP + D-Ribulose <=> ADP + D-Ribulose 5-phosphate (R01526, EC 2.7.1.16). Catalysed by L-ribulokinase: araB (EFK13_14650).
  GTP <=> Guanosine 3'-diphosphate 5'-triphosphate. ATP + GTP <=> AMP + Guanosine 3'-diphosphate 5'-triphosphate (R00429, EC 2.7.6.5). Catalysed by GTP diphosphokinase / guanosine-3',5'-bis(diphosphate) 3'-diphosphatase: relA (EFK13_14010); GTP pyrophosphokinase: yjbM (EFK13_06480), EFK13_13350, ywaC (EFK13_19785).
  Guanosine 3',5'-bis(diphosphate) <=> GDP. Guanosine 3',5'-bis(diphosphate) + H2O <=> GDP + Diphosphate (R00336, EC 3.1.7.2). Catalysed by GTP diphosphokinase / guanosine-3',5'-bis(diphosphate) 3'-diphosphatase: relA.
  GDP <=> GTP. GTP + Pyruvate <=> GDP + Phosphoenolpyruvate (R00430, EC 2.7.1.40). Catalysed by pyruvate kinase: pyk.
  Guanine <=> GMP. GMP + Diphosphate <=> Guanine + 5-Phospho-alpha-D-ribose 1-diphosphate (R01229, EC 2.4.2.22, 2.4.2.8). Catalysed by hypoxanthine phosphoribosyltransferase: hpt (EFK13_00415); xanthine phosphoribosyltransferase: xpt (EFK13_11180).
  Xanthine <=> Xanthosine 5'-phosphate. Xanthosine 5'-phosphate + Diphosphate <=> Xanthine + 5-Phospho-alpha-D-ribose 1-diphosphate (R02142, EC 2.4.2.22, 2.4.2.8). Catalysed by hypoxanthine phosphoribosyltransferase: hpt; xanthine phosphoribosyltransferase: xpt.
  Xanthosine 5'-phosphate <=> Xanthosine. Xanthosine 5'-phosphate + H2O <=> Xanthosine + Orthophosphate (R02719, EC 3.1.3.5). Catalysed by 2',3'-cyclic-nucleotide 2'-phosphodiesterase / 3'-nucleotidase / 5'-nucleotidase: EFK13_04450.
  Xanthosine <=> Xanthine. Xanthosine + Orthophosphate <=> Xanthine + alpha-D-Ribose 1-phosphate (R02297, EC 2.4.2.1). Catalysed by purine-nucleoside phosphorylase: EFK13_11915; purine-nucleoside phosphorylase: deoD.
  dGTP <=> dGMP. dGTP + H2O <=> dGMP + Diphosphate (R01855, EC 3.6.1.-). Catalysed by XTP/dITP diphosphohydrolase: EFK13_14415.
  Deoxyguanosine <=> dGMP. ATP + Deoxyguanosine <=> ADP + dGMP (R01967, EC 2.7.1.113). Catalysed by deoxyguanosine kinase: dgk (EFK13_00110).
  Deoxyguanosine <=> dGMP. dGMP + H2O <=> Deoxyguanosine + Orthophosphate (R01968, EC 3.1.3.5). Catalysed by 2',3'-cyclic-nucleotide 2'-phosphodiesterase / 3'-nucleotidase / 5'-nucleotidase: EFK13_04450.
  Deoxyguanosine <=> Guanine. Deoxyguanosine + Orthophosphate <=> Guanine + 2-Deoxy-D-ribose 1-phosphate (R01969, EC 2.4.2.1). Catalysed by purine-nucleoside phosphorylase: EFK13_11915; purine-nucleoside phosphorylase: deoD.
  Dihydrofolate <=> Folate. Dihydrofolate + NAD+ <=> Folate + NADH + H+ (R02235, EC 1.5.1.3). Catalysed by dihydrofolate reductase: dfrA.
  Folate <=> Tetrahydrofolate. Tetrahydrofolate + 2 NAD+ <=> Folate + 2 NADH + 2 H+ (R00937, EC 1.5.1.3). Catalysed by dihydrofolate reductase: dfrA.
  Tetrahydrofolate <=> 10-Formyltetrahydrofolate. 10-Formyltetrahydrofolate + H2O <=> Formate + Tetrahydrofolate (R00944, EC 3.5.1.10). Catalysed by formyltetrahydrofolate deformylase: purU (EFK13_07325).
  Folinic acid <=> 5,10-Methenyltetrahydrofolate. ATP + Folinic acid + H+ <=> ADP + Orthophosphate + 5,10-Methenyltetrahydrofolate (R02301, EC 6.3.3.2). Catalysed by 5-formyltetrahydrofolate cyclo-ligase: EFK13_12660.
  Tetrahydrofolate <=> 10-Formyltetrahydrofolate. L-Methionyl-tRNA + 10-Formyltetrahydrofolate <=> Tetrahydrofolate + N-Formylmethionyl-tRNA (R03940, EC 2.1.2.9). Catalysed by methionyl-tRNA formyltransferase: fmt (EFK13_08690).
  Tetrahydrofolate <=> 5,10-Methenyltetrahydrofolate. 5'-Phosphoribosylglycinamide + 5,10-Methenyltetrahydrofolate + H2O <=> 5'-Phosphoribosyl-N-formylglycinamide + Tetrahydrofolate (R04326, EC 2.1.2.2). Catalysed by phosphoribosylglycinamide formyltransferase 1: purN.
  Folate <=> Tetrahydrofolate. Tetrahydrofolate + 2 NADP+ <=> Folate + 2 NADPH + 2 H+ (R00940, EC 1.5.1.3). Catalysed by dihydrofolate reductase: dfrA.
  Dihydrofolate <=> Folate. Dihydrofolate + NADP+ <=> Folate + NADPH + H+ (R02236, EC 1.5.1.3). Catalysed by dihydrofolate reductase: dfrA.
  L-Methionine <=> 4-Methylthio-2-oxobutanoic acid. L-Methionine + H2O + Oxygen <=> 4-Methylthio-2-oxobutanoic acid + Ammonia + Hydrogen peroxide (R00648, EC 1.4.3.2). Catalysed by L-amino-acid oxidase: EFK13_10460.
  P1,P4-Bis(5'-adenosyl)tetraphosphate <=> ADP. P1,P4-Bis(5'-adenosyl)tetraphosphate + H2O <=> 2 ADP (R00125, EC 3.6.1.41). Catalysed by bis(5'-nucleosyl)-tetraphosphatase (symmetrical): yqeK (EFK13_13040).
  Adenosine <=> Adenine. Adenosine + Orthophosphate <=> Adenine + alpha-D-Ribose 1-phosphate (R01561, EC 2.4.2.1). Catalysed by purine-nucleoside phosphorylase: EFK13_11915; purine-nucleoside phosphorylase: deoD; purine-nucleoside/S-methyl-5'-thioadenosine phosphorylase / adenosine deaminase: pgeF.
  AMP <=> Adenine. AMP + Diphosphate <=> Adenine + 5-Phospho-alpha-D-ribose 1-diphosphate (R00190, EC 2.4.2.7). Catalysed by adenine phosphoribosyltransferase: EFK13_14015.
  dATP <=> dADP. dATP + Pyruvate <=> dADP + Phosphoenolpyruvate (R01138, EC 2.7.1.40). Catalysed by pyruvate kinase: pyk.
  dADP <=> dAMP. ATP + dAMP <=> ADP + dADP (R01547, EC 2.7.4.3). Catalysed by adenylate kinase: EFK13_00835, EFK13_13480.
  dAMP <=> Deoxyadenosine. dAMP + H2O <=> Deoxyadenosine + Orthophosphate (R02088, EC 3.1.3.5). Catalysed by 2',3'-cyclic-nucleotide 2'-phosphodiesterase / 3'-nucleotidase / 5'-nucleotidase: EFK13_04450.
  Deoxyadenosine <=> Adenine. Deoxyadenosine + Orthophosphate <=> Adenine + 2-Deoxy-D-ribose 1-phosphate (R02557, EC 2.4.2.1). Catalysed by purine-nucleoside phosphorylase: EFK13_11915; purine-nucleoside phosphorylase: deoD.
  dAMP <=> Deoxyadenosine. ATP + Deoxyadenosine <=> ADP + dAMP (R02089, EC 2.7.1.76). Catalysed by deoxyadenosine/deoxycytidine kinase: dck (EFK13_00105).
  Methanesulfonic acid <=> Sulfite. Methanesulfonic acid + Reduced FMN + Oxygen <=> FMN + Sulfite + H2O + Formaldehyde (R10206, EC 1.14.14.34, 1.14.14.5). Catalysed by alkanesulfonate monooxygenase: ssuD (EFK13_05050).
  L-Methionine <=> L-Methionine S-oxide. L-Methionine + Thioredoxin disulfide + H2O <=> L-Methionine S-oxide + Thioredoxin (R02025, EC 1.8.4.14). Catalysed by L-methionine (R)-S-oxide reductase: EFK13_15075.
  Cob(I)yrinate a,c diamide <=> Adenosyl cobyrinate a,c diamide. Cob(I)yrinate a,c diamide + ATP <=> Adenosyl cobyrinate a,c diamide + Triphosphate (R05220, EC 2.5.1.17). Catalysed by cob(I)alamin adenosyltransferase: EFK13_17005.
  1-(5'-Phosphoribosyl)-5-amino-4-imidazolecarboxamide <=> 5-Amino-4-imidazolecarboxyamide. 1-(5'-Phosphoribosyl)-5-amino-4-imidazolecarboxamide + Diphosphate <=> 5-Amino-4-imidazolecarboxyamide + 5-Phospho-alpha-D-ribose 1-diphosphate (R04378, EC 2.4.2.7). Catalysed by adenine phosphoribosyltransferase: EFK13_14015.
  Hypoxanthine <=> Adenine. Adenine + H2O <=> Hypoxanthine + Ammonia (R01244, EC 3.5.4.2). Catalysed by adenine deaminase: EFK13_03825, ade (EFK13_08060).
  Hypoxanthine <=> Deoxyinosine. Deoxyinosine + Orthophosphate <=> Hypoxanthine + 2-Deoxy-D-ribose 1-phosphate (R02748, EC 2.4.2.1). Catalysed by purine-nucleoside phosphorylase: EFK13_11915; purine-nucleoside phosphorylase: deoD.
  IMP <=> Hypoxanthine. IMP + Diphosphate <=> Hypoxanthine + 5-Phospho-alpha-D-ribose 1-diphosphate (R01132, EC 2.4.2.8). Catalysed by hypoxanthine phosphoribosyltransferase: hpt.
  IMP <=> GMP. IMP + Ammonia + NADP+ <=> GMP + NADPH + H+ (R01134, EC 1.7.1.7). Catalysed by GMP reductase: guaC (EFK13_16475).
  Dimethylallyl diphosphate <=> tRNA containing 6-isopentenyladenosine. Dimethylallyl diphosphate + tRNA adenine <=> Diphosphate + tRNA containing 6-isopentenyladenosine (R01122, EC 2.5.1.75). Catalysed by tRNA dimethylallyltransferase: miaA (EFK13_09510).
  3-Methyl-2-oxobutanoic acid <=> L-Valine. L-Valine + H2O + NAD+ <=> 3-Methyl-2-oxobutanoic acid + Ammonia + NADH + H+ (R01434, EC 1.4.1.9). Catalysed by leucine dehydrogenase: bcd (EFK13_12235).
  3-Methyl-2-oxobutanoic acid <=> [Dihydrolipoyllysine-residue (2-methylpropanoyl)transferase] S-(2-methylpropanoyl)dihydrolipoyllysine. 3-Methyl-2-oxobutanoic acid + Enzyme N6-(lipoyl)lysine <=> [Dihydrolipoyllysine-residue (2-methylpropanoyl)transferase] S-(2-methylpropanoyl)dihydrolipoyllysine + CO2 (R01701, EC 1.2.4.4). Catalysed by 2-oxoisovalerate dehydrogenase E1 component subunit alpha: bfmBAA; 2-oxoisovalerate dehydrogenase E1 component subunit beta: bfmBAB.
  2-Oxobutanoate <=> 2-(alpha-Hydroxypropyl)thiamine diphosphate. 2-Oxobutanoate + Thiamin diphosphate <=> 2-(alpha-Hydroxypropyl)thiamine diphosphate + CO2 (R10996, EC 1.2.4.4). Catalysed by 2-oxoisovalerate dehydrogenase E1 component subunit alpha: bfmBAA; 2-oxoisovalerate dehydrogenase E1 component subunit beta: bfmBAB.
  2-(alpha-Hydroxypropyl)thiamine diphosphate <=> Enzyme N6-(S-propyldihydrolipoyl)lysine. 2-(alpha-Hydroxypropyl)thiamine diphosphate + Enzyme N6-(lipoyl)lysine <=> Enzyme N6-(S-propyldihydrolipoyl)lysine + Thiamin diphosphate (R10997, EC 1.2.4.4). Catalysed by 2-oxoisovalerate dehydrogenase E1 component subunit alpha: bfmBAA; 2-oxoisovalerate dehydrogenase E1 component subunit beta: bfmBAB.
  (S)-3-Methyl-2-oxopentanoic acid <=> L-Isoleucine. L-Isoleucine + NAD+ + H2O <=> (S)-3-Methyl-2-oxopentanoic acid + Ammonia + NADH + H+ (R02196, EC 1.4.1.9). Catalysed by leucine dehydrogenase: bcd.
  (S)-3-Methyl-2-oxopentanoic acid <=> [Dihydrolipoyllysine-residue (2-methylpropanoyl)transferase] S-(2-methylbutanoyl)dihydrolipoyllysine. (S)-3-Methyl-2-oxopentanoic acid + Enzyme N6-(lipoyl)lysine <=> [Dihydrolipoyllysine-residue (2-methylpropanoyl)transferase] S-(2-methylbutanoyl)dihydrolipoyllysine + CO2 (R04225, EC 1.2.4.4). Catalysed by 2-oxoisovalerate dehydrogenase E1 component subunit alpha: bfmBAA; 2-oxoisovalerate dehydrogenase E1 component subunit beta: bfmBAB.
  (S)-2-Methylbutanoyl-CoA <=> [Dihydrolipoyllysine-residue (2-methylpropanoyl)transferase] S-(2-methylbutanoyl)dihydrolipoyllysine. (S)-2-Methylbutanoyl-CoA + Enzyme N6-(dihydrolipoyl)lysine <=> CoA + [Dihydrolipoyllysine-residue (2-methylpropanoyl)transferase] S-(2-methylbutanoyl)dihydrolipoyllysine (R03174, EC 2.3.1.168). Catalysed by 2-oxoisovalerate dehydrogenase E2 component (dihydrolipoyl transacylase): EFK13_12210.
  alpha-D-Glucose <=> D-Fructose (R00878, EC 5.3.1.5). Catalysed by xylose isomerase: xylA (EFK13_09700).
  D-Fructose <=> D-Fructose 6-phosphate. ATP + D-Fructose <=> ADP + D-Fructose 6-phosphate (R00760, EC 2.7.1.4). Catalysed by fructokinase: EFK13_03450, EFK13_03600.
  D-Fructose 1-phosphate <=> Glycerone phosphate. D-Fructose 1-phosphate <=> Glycerone phosphate + D-Glyceraldehyde (R02568, EC 4.1.2.13). Catalysed by fructose-bisphosphate aldolase, class II: EFK13_19105.
  D-Fructose 1-phosphate <=> D-Fructose 1,6-bisphosphate. ATP + D-Fructose 1-phosphate <=> ADP + D-Fructose 1,6-bisphosphate (R13203, EC 2.7.1.56). Catalysed by 1-phosphofructokinase: pfkB (EFK13_07990).
  D-Fructose <=> D-Fructose 1-phosphate. Protein N(pi)-phospho-L-histidine + D-Fructose <=> Protein histidine + D-Fructose 1-phosphate (R03232, EC 2.7.1.202). Catalysed by fructose PTS system EIIBC or EIIC component: EFK13_07995.
  alpha-D-Glucose <=> beta-D-Glucose (R01602, EC 5.1.3.3). Catalysed by aldose 1-epimerase: galM.
  beta-D-Glucose <=> beta-D-Glucose 6-phosphate. ATP + beta-D-Glucose <=> ADP + beta-D-Glucose 6-phosphate (R01600, EC 2.7.1.2). Catalysed by glucokinase: glcK.
  alpha-D-Glucose <=> Dextrin. Dextrin + H2O <=> D-Glucose + Dextrin (R01791, EC 3.2.1.10). Catalysed by oligo-1,6-glucosidase: EFK13_01815, EFK13_17750.
  alpha-D-Glucose 6-phosphate <=> alpha-D-Glucose. Protein N(pi)-phospho-L-histidine + D-Glucose <=> Protein histidine + alpha-D-Glucose 6-phosphate (R02738, EC 2.7.1.199). Catalysed by sugar PTS system EIIA component: EFK13_11275; glucose PTS system EIICBA or EIICB component: ptsG (EFK13_07740).
  CTP <=> CMP. CTP + H2O <=> CMP + Diphosphate (R00515, EC 3.6.1.-). Catalysed by nucleoside triphosphate pyrophosphatase: EFK13_14245.
  CMP <=> Cytidine. CMP + H2O <=> Cytidine + Orthophosphate (R00511, EC 3.1.3.5). Catalysed by 2',3'-cyclic-nucleotide 2'-phosphodiesterase / 3'-nucleotidase / 5'-nucleotidase: EFK13_04450.
  Cytidine <=> Uridine. Cytidine + H2O <=> Uridine + Ammonia (R01878, EC 3.5.4.5). Catalysed by cytidine deaminase: EFK13_12865.
  Cytidine <=> Cytosine. Cytidine + Orthophosphate <=> Cytosine + alpha-D-Ribose 1-phosphate (R02296, EC 2.4.2.2). Catalysed by pyrimidine-nucleoside phosphorylase: EFK13_20240.
  CMP <=> Cytidine. ATP + Cytidine <=> ADP + CMP (R00513, EC 2.7.1.48). Catalysed by uridine kinase: udk (EFK13_13875).
  CMP <=> Cytidine. UTP + Cytidine <=> UDP + CMP (R00516). Catalysed by uridine kinase: udk.
  CMP <=> Cytidine. GTP + Cytidine <=> GDP + CMP (R00517, EC 2.7.1.48). Catalysed by uridine kinase: udk.
  CMP <=> Cytidine. dATP + Cytidine <=> dADP + CMP (R01548). Catalysed by uridine kinase: udk.
  CMP <=> Cytidine. dGTP + Cytidine <=> dGDP + CMP (R02091). Catalysed by uridine kinase: udk.
  CMP <=> Cytidine. dCTP + Cytidine <=> dCDP + CMP (R02371). Catalysed by uridine kinase: udk.
  CMP <=> Cytidine. dUTP + Cytidine <=> dUDP + CMP (R02372). Catalysed by uridine kinase: udk.
  CDP <=> CMP. ATP + CMP <=> ADP + CDP (R00512, EC 2.7.4.25). Catalysed by CMP/dCMP kinase: cmk (EFK13_11620).
  dUDP <=> dUMP. ATP + dUMP <=> ADP + dUDP (R02098, EC 2.7.4.9). Catalysed by dTMP kinase: tmk.
  dUMP <=> dCMP. dCMP + H2O <=> dUMP + Ammonia (R01663, EC 3.5.4.12). Catalysed by dCMP deaminase: EFK13_13015.
  L-Lysine <=> (3S)-3,6-Diaminohexanoate (R00461, EC 5.4.3.2). Catalysed by lysine 2,3-aminomutase: ablA (EFK13_10895).
  D-Lysine <=> 6-Amino-2-oxohexanoate. D-Lysine + 2-Oxo acid <=> 6-Amino-2-oxohexanoate + D-Amino acid (R02851, EC 2.6.1.21). Catalysed by D-alanine transaminase: dat.
  L-Serine <=> D-Serine (R00589, EC 5.1.1.10). Catalysed by amino-acid racemase: EFK13_17660.
  D-Serine <=> Pyruvate. D-Serine <=> Pyruvate + Ammonia (R00221, EC 4.3.1.18). Catalysed by D-serine dehydratase: dsdA (EFK13_12070).
  L-Serine <=> Dehydroalanine. L-Serine <=> Dehydroalanine + H2O (R00590, EC 4.3.1.17). Catalysed by L-serine dehydratase: sdaAB, sdaAA.
  L-Serine <=> 5,10-Methylenetetrahydromethanopterin. L-Serine + 5,6,7,8-Tetrahydromethanopterin <=> 5,10-Methylenetetrahydromethanopterin + Glycine + H2O (R09099, EC 2.1.2.1). Catalysed by glycine hydroxymethyltransferase: glyA.
  Chitosan <=> D-Glucosaminide. Chitosan + H2O <=> D-Glucosaminide + Chitosan (R02833, EC 3.2.1.132). Catalysed by chitosanase: csn (EFK13_13635).
  Chitobiose <=> N-Acetyl-D-glucosamine. Chitobiose + H2O <=> 2 N-Acetyl-D-glucosamine (R00022, EC 3.2.1.52). Catalysed by beta-N-acetylhexosaminidase: EFK13_01135.
  Uroporphyrinogen I <=> Coproporphyrinogen I. Uroporphyrinogen I <=> Coproporphyrinogen I + 4 CO2 (R04972, EC 4.1.1.37). Catalysed by uroporphyrinogen decarboxylase: hemE.
  Heme <=> Heme O. Heme + H2O + trans,trans-Farnesyl diphosphate <=> Heme O + Diphosphate (R07411, EC 2.5.1.141). Catalysed by heme o synthase: cyoE (EFK13_06765), cyoE (EFK13_08260).
  Heme O <=> Heme A. Heme O + H2O + 2 Acceptor <=> Heme A + 2 Reduced acceptor (R07412, EC 1.17.99.9). Catalysed by heme a synthase: ctaA (EFK13_08255).
  Hydroxyproline <=> L-1-Pyrroline-3-hydroxy-5-carboxylate. Hydroxyproline + NAD+ <=> L-1-Pyrroline-3-hydroxy-5-carboxylate + NADH + H+ (R03291, EC 1.5.1.2). Catalysed by pyrroline-5-carboxylate reductase: proG, proC.
  Hydroxyproline <=> L-1-Pyrroline-3-hydroxy-5-carboxylate. Hydroxyproline + NADP+ <=> L-1-Pyrroline-3-hydroxy-5-carboxylate + NADPH + H+ (R03293, EC 1.5.1.2). Catalysed by pyrroline-5-carboxylate reductase: proG, proC.
  alpha-D-Ribose 1-phosphate <=> D-Ribose 5-phosphate (R01057, EC 5.4.2.2, 5.4.2.7). Catalysed by phosphoglucomutase: pgcA; phosphopentomutase: deoB (EFK13_11920).
  UMP <=> UTP. UTP + H2O <=> UMP + Diphosphate (R00662, EC 3.6.1.-). Catalysed by nucleoside triphosphate pyrophosphatase: EFK13_14245.
  UMP <=> Uridine. UMP + H2O <=> Uridine + Orthophosphate (R00963, EC 3.1.3.5). Catalysed by 2',3'-cyclic-nucleotide 2'-phosphodiesterase / 3'-nucleotidase / 5'-nucleotidase: EFK13_04450.
  UMP <=> Uracil. UMP + Diphosphate <=> Uracil + 5-Phospho-alpha-D-ribose 1-diphosphate (R00966, EC 2.4.2.9). Catalysed by uracil phosphoribosyltransferase: upp (EFK13_18985); pyrimidine operon attenuation protein / uracil phosphoribosyltransferase: pyrR (EFK13_08560).
  UMP <=> Uridine. UTP + Uridine <=> UDP + UMP (R00967). Catalysed by uridine kinase: udk.
  UMP <=> Uridine. GTP + Uridine <=> GDP + UMP (R00968, EC 2.7.1.48). Catalysed by uridine kinase: udk.
  UMP <=> Uridine. ITP + Uridine <=> IDP + UMP (R00970). Catalysed by uridine kinase: udk.
  UMP <=> Uridine. dGTP + Uridine <=> dGDP + UMP (R01880). Catalysed by uridine kinase: udk.
  UMP <=> Uridine. dTTP + Uridine <=> dTDP + UMP (R02097). Catalysed by uridine kinase: udk.
  UMP <=> Uridine. dCTP + Uridine <=> dCDP + UMP (R02327). Catalysed by uridine kinase: udk.
  UMP <=> Uridine. dUTP + Uridine <=> dUDP + UMP (R02332). Catalysed by uridine kinase: udk.
  Thiamin diphosphate <=> Thiamin monophosphate. Thiamin diphosphate + H2O <=> Thiamin monophosphate + Orthophosphate (R00615, EC 3.6.1.-). Catalysed by ribosome biogenesis GTPase / thiamine phosphate phosphatase: rsgA.
  Thiamin diphosphate <=> Thiamin triphosphate. Thiamin diphosphate + ADP <=> Thiamin triphosphate + AMP (R11319, EC 2.7.4.3). Catalysed by adenylate kinase: EFK13_00835, EFK13_13480.
  Inositol 1-phosphate <=> myo-Inositol. Inositol 1-phosphate + H2O <=> myo-Inositol + Orthophosphate (R01185, EC 3.1.3.25). Catalysed by myo-inositol-1(or 4)-monophosphatase: suhB.
  myo-Inositol <=> 2,4,6/3,5-Pentahydroxycyclohexanone. myo-Inositol + NAD+ <=> 2,4,6/3,5-Pentahydroxycyclohexanone + NADH + H+ (R01183, EC 1.1.1.18). Catalysed by myo-inositol 2-dehydrogenase / D-chiro-inositol 1-dehydrogenase: EFK13_03295, iolG (EFK13_14100), iolG (EFK13_20380).
  2,4,6/3,5-Pentahydroxycyclohexanone <=> 3D-3,5/4-Trihydroxycyclohexane-1,2-dione. 2,4,6/3,5-Pentahydroxycyclohexanone <=> 3D-3,5/4-Trihydroxycyclohexane-1,2-dione + H2O (R02782, EC 4.2.1.44). Catalysed by inosose dehydratase: iolE (EFK13_20390).
  3D-3,5/4-Trihydroxycyclohexane-1,2-dione <=> 5-Deoxy-D-glucuronate. 3D-3,5/4-Trihydroxycyclohexane-1,2-dione + H2O <=> 5-Deoxy-D-glucuronate (R08603, EC 3.7.1.22). Catalysed by 3D-(3,5/4)-trihydroxycyclohexane-1,2-dione acylhydrolase (decyclizing): iolD (EFK13_20395).
  5-Deoxy-D-glucuronate <=> 2-Deoxy-5-keto-D-gluconic acid (R08503, EC 5.3.1.30). Catalysed by 5-deoxy-glucuronate isomerase: iolB (EFK13_20405).
  Links Menaquinol and Menaquinone. 2 Menaquinol + Oxygen + n H+ <=> 2 Menaquinone + 2 H2O + n H+ (R09492, EC 7.1.1.5). Catalysed by cytochrome aa3-600 menaquinol oxidase subunit II: qoxA (EFK13_19635); cytochrome aa3-600 menaquinol oxidase subunit I: qoxB (EFK13_19630); cytochrome aa3-600 menaquinol oxidase subunit III: qoxC (EFK13_19625); cytochrome aa3-600 menaquinol oxidase subunit IV: qoxD (EFK13_19620).
  Menaquinone <=> Menaquinol. Menaquinone + H+ + NADH <=> Menaquinol + NAD+ (R02964, EC 1.6.5.2). Catalysed by NAD(P)H dehydrogenase (quinone): EFK13_05140.

This pathway is Metabolic pathways - Bacillus cabrialesii.
KEGG pathway bcab01100
